# Arabinogalactan biosynthesis - Mycobacterium - Gordonia sp. PS3
KEGG pathway gop00572
Organism: Gordonia sp. PS3 (Prokaryotes > Bacteria > Actinomycetota > Gordonia)
Genes are placed on KEGG's reference pathway by orthology. The organism may not use every step.
Only part of this genome's gene assignments is listed here.
Class: Metabolism > Glycan biosynthesis and metabolism

[Galactofuranan biosynthesis, decaprenyl phosphate + UDP-GlcNAc (+ dTDP-Rha/UDP-Galf) => GL-5 (module M00888, complete in this genome)]
Step 1: Decaprenol phosphate + UDP-N-acetyl-D-glucosamine => GlcNAc-pyrophosphoryldecaprenol. UDP-N-acetyl-D-glucosamine + Decaprenol phosphate <=> UMP + GlcNAc-pyrophosphoryldecaprenol (R12075, EC 2.7.8.35). Catalysed by UDP-GlcNAc:undecaprenyl-phosphate/decaprenyl-phosphate GlcNAc-1-phosphate transferase: ACE11G_11680.
Step 2: GlcNAc-pyrophosphoryldecaprenol + dTDP-L-rhamnose => Rhamnosyl-N-acetyl-glucosaminyl-decaprenyl diphosphate. dTDP-L-rhamnose + GlcNAc-pyrophosphoryldecaprenol <=> dTDP + Rhamnosyl-N-acetyl-glucosaminyl-decaprenyl diphosphate (R12077, EC 2.4.1.289). Catalysed by N-acetylglucosaminyl-diphospho-decaprenol L-rhamnosyltransferase: ACE11G_11970.
Step 3: Rhamnosyl-N-acetyl-glucosaminyl-decaprenyl diphosphate + UDP-alpha-D-galactofuranose => Glycolipid 3. UDP-alpha-D-galactofuranose + Rhamnosyl-N-acetyl-glucosaminyl-decaprenyl diphosphate <=> UDP + Glycolipid 3 (R12078, EC 2.4.1.287). Catalysed by rhamnopyranosyl-N-acetylglucosaminyl-diphospho-decaprenol beta-1,3/1,4-galactofuranosyltransferase: ACE11G_16680.
Step 4: Glycolipid 3 => Glycolipid 4. UDP-alpha-D-galactofuranose + Glycolipid 3 <=> UDP + Glycolipid 4 (R12079, EC 2.4.1.287). Catalysed by rhamnopyranosyl-N-acetylglucosaminyl-diphospho-decaprenol beta-1,3/1,4-galactofuranosyltransferase: ACE11G_16680.
Step 5: Glycolipid 4 => Glycolipid 5. UDP-alpha-D-galactofuranose + Glycolipid 4 <=> UDP + Glycolipid 5 (R12080, EC 2.4.1.288). Catalysed by galactofuranosylgalactofuranosylrhamnosyl-N-acetylglucosaminyl-diphospho-decaprenol beta-1,5/1,6-galactofuranosyltransferase: ACE11G_05540, ACE11G_16860.

[Further reactions]
  AGP + Trehalose monomycolate => mAGP. Trehalose monomycolate + AGP <=> alpha,alpha-Trehalose + mAGP (R13278, EC 2.3.1.-). Catalysed by diacylglycerol O-acyltransferase / trehalose O-mycolyltransferase / mycolyltransferase Ag85: ACE11G_00765, ACE11G_09570, ACE11G_14805, ACE11G_16835, ACE11G_16840.

[Other genes on the map]
  ACE11G_16760: arabinosyltransferase domain-containing protein [K11386; EC 2.4.2.-]
  ACE11G_16720: arabinofuranosyltransferase [K13686; EC 2.4.2.46]
  ACE11G_09685: glycosyltransferase family 87 protein [K16647; EC 2.4.2.47]

[Modules complete in this genome]
  Galactofuranan biosynthesis, decaprenyl phosphate + UDP-GlcNAc (+ dTDP-Rha/UDP-Galf) => GL-5 (M00888)
